One subsystem of SRR9220275.asm1 (Gibbons-Lab/2021_microbiome_course_data), a genome-scale metabolic model of an organism or community that the file does not name: 49 reactions and 2 genes.
The model file names no subsystems; reactions are grouped by the subsystem or pathway that their identifiers have in BiGG, VMH, KEGG or MetaCyc, so a group may be only a fragment of its pathway.

- (R)-3-Hydroxyoctanoyl-[acyl-carrier protein] + CoA <=> Acyl carrier protein + (R)-Hydroxyoctanoyl-CoA in the cytosol. 3 Hydroxyacyl ACPCoA Transacylase, no gene assigned.
- (R)-Hydroxyoctanoyl-CoA + H2O => 3 hydroxyoctanoic acid + CoA + H+ in the cytosol. R hydroxy acyl CoA thioesterase  C80, no gene assigned.
- 3 hydroxyoctanoic acid + ATP + CoA => (R)-Hydroxyoctanoyl-CoA + AMP + Diphosphate in the cytosol. R 3 Hydroxyacid Acyl CoA Synthetase  C80, encoded by k141_83_133.
- 3-Oxooctanoyl-CoA + H+ + NADPH <=> (R)-Hydroxyoctanoyl-CoA + NADP+ in the cytosol. 3R  3 Hydroxyacyl CoANADP oxidoreductase (EC 1.1.1.36), encoded by k141_39_116.
- ATP + (R)-3-Hydroxybutanoate + CoA => (R)-3-Hydroxybutyryl-CoA + AMP + Diphosphate in the cytosol. R 3 Hydroxyacid Acyl CoA Synthetase  C40, encoded by k141_83_133.
- 3-Oxodecanoyl-CoA + H+ + NADPH <=> (R)-Hydroxydecanoyl-CoA + NADP+ in the cytosol. 3R  3 Hydroxyacyl CoANADP oxidoreductase (EC 1.1.1.36), encoded by k141_39_116.
- (R)-Hydroxydecanoyl-CoA + H2O => 3 hydroxydecanoic acid + CoA + H+ in the cytosol. R hydroxy acyl CoA thioesterase  C100, no gene assigned.
- 3 hydroxydecanoic acid + ATP + CoA => (R)-Hydroxydecanoyl-CoA + AMP + Diphosphate in the cytosol. R 3 Hydroxyacid Acyl CoA Synthetase  C100, encoded by k141_83_133.
- 3-Oxododecanoyl-CoA + H+ + NADPH <=> (R)-3-Hydroxydodecanoyl-CoA + NADP+ in the cytosol. R  Hydroxyacyl CoANADP oxidoreductase, encoded by k141_39_116.
- (R)-3-Hydroxydodecanoyl-CoA + H2O => 3 Hydroxydodecanoic acid + CoA + H+ in the cytosol. R hydroxy acyl CoA thioesterase  C120, no gene assigned.
- 3 Hydroxydodecanoic acid + ATP + CoA => (R)-3-Hydroxydodecanoyl-CoA + AMP + Diphosphate in the cytosol. R 3 Hydroxyacid Acyl CoA Synthetase  C120, encoded by k141_83_133.
- 3 oxo 5Z dodedecenyl CoA + H+ + NADPH <=> (R)-Hydroxydodecanoyl-5-en-CoA + NADP+ in the cytosol. R  Hydroxyacyl CoANADP oxidoreductase, encoded by k141_39_116.
- (R)-Hydroxydodecanoyl-5-en-CoA + H2O => 3 Hydroxydodecanoic 5 en acid + CoA + H+ in the cytosol. R hydroxy acyl CoA thioesterase  C121, no gene assigned.
- 3 Hydroxydodecanoic 5 en acid + ATP + CoA => (R)-Hydroxydodecanoyl-5-en-CoA + AMP + Diphosphate in the cytosol. R 3 Hydroxyacid Acyl CoA Synthetase  C121, encoded by k141_83_133.
- 3 oxo 6Z dodedecenyl CoA + H+ + NADPH <=> 3 hydroxy 6Z dodedecenyl CoA + NADP+ in the cytosol. R  Hydroxyacyl CoANADP oxidoreductase, encoded by k141_39_116.
- 3 hydroxy 6Z dodedecenyl CoA + H2O => 3 Hydroxydodecanoic 6 en acid + CoA + H+ in the cytosol. R hydroxy acyl CoA thioesterase  C121d6, no gene assigned.
- 3 Hydroxydodecanoic 6 en acid + ATP + CoA => 3 hydroxy 6Z dodedecenyl CoA + AMP + Diphosphate in the cytosol. R 3 Hydroxyacid Acyl CoA Synthetase  C121d6, encoded by k141_83_133.
- 3-Oxotetradecanoyl-CoA + H+ + NADPH <=> (R)-3-hydroxytetradecanoyl-coa + NADP+ in the cytosol. 3R  3 Hydroxyacyl CoANADP oxidoreductase (EC 1.1.1.36), encoded by k141_39_116.
- 3 oxo 5Z tetradecenyl CoA + H+ + NADPH <=> 3 hydroxy 5Z tetradecenyl CoA + NADP+ in the cytosol. R  Hydroxyacyl CoANADP oxidoreductase, encoded by k141_39_116.
- 3 hydroxy 5Z tetradecenyl CoA + H2O => 3 hydroxy 5Z tetradecenic acid + CoA + H+ in the cytosol. R hydroxy acyl CoA thioesterase  C141, no gene assigned.
- 3 hydroxy 5Z tetradecenic acid + ATP + CoA => 3 hydroxy 5Z tetradecenyl CoA + AMP + Diphosphate in the cytosol. R 3 Hydroxyacid Acyl CoA Synthetase  C141, encoded by k141_83_133.
- 3 oxo 7Z tetradecenyl CoA + H+ + NADPH <=> (R)-3-hydroxy-cis-myristol-7-eoyl-CoA + NADP+ in the cytosol. R  Hydroxyacyl CoANADP oxidoreductase, encoded by k141_39_116.
- (R)-3-hydroxy-cis-myristol-7-eoyl-CoA <=> H2O + Trans cis tetradeca 2 7 dienoyl CoA in the cytosol. 3 hydroxyacyl Coa dehydratase   3R  3 hydroxy  7Z  tetradecenyl CoA, no gene assigned.
- (R)-3-hydroxy-cis-myristol-7-eoyl-CoA + H2O => 3 hydroxy cis myristol 7 en + CoA + H+ in the cytosol. R hydroxy acyl CoA thioesterase  C141, no gene assigned.
- 3 hydroxy cis myristol 7 en + ATP + CoA => (R)-3-hydroxy-cis-myristol-7-eoyl-CoA + AMP + Diphosphate in the cytosol. R 3 Hydroxyacid Acyl CoA Synthetase  C141, encoded by k141_83_133.
- 3 oxo 5Z 8Z tetradec dienyl CoA + H+ + NADPH <=> 3 hydroxy 5Z 8Z tetradecedienyl CoA + NADP+ in the cytosol. R  Hydroxyacyl CoANADP oxidoreductase, encoded by k141_39_116.
- 3 hydroxy 5Z 8Z tetradecedienyl CoA + H2O => 3 hydroxy 5Z 8Z tetradecedienic acid + CoA + H+ in the cytosol. R hydroxy acyl CoA thioesterase  C142, no gene assigned.
- 3 hydroxy 5Z 8Z tetradecedienic acid + ATP + CoA => 3 hydroxy 5Z 8Z tetradecedienyl CoA + AMP + Diphosphate in the cytosol. R 3 Hydroxyacid Acyl CoA Synthetase  C142, encoded by k141_83_133.
- 3-Oxohexanoyl-CoA + H+ + NADPH <=> (R)-Hydroxyhexanoyl-CoA + NADP+ in the cytosol. 3R  3 Hydroxyacyl CoANADP oxidoreductase (EC 1.1.1.36), encoded by k141_39_116.
- (R)-Hydroxyhexanoyl-CoA + H2O => 3 hydroxyhexanoic acid + CoA + H+ in the cytosol. R hydroxy acyl CoA thioesterase  C60, no gene assigned.
- 3 hydroxyhexanoic acid + ATP + CoA => (R)-Hydroxyhexanoyl-CoA + AMP + Diphosphate in the cytosol. R 3 Hydroxyacid Acyl CoA Synthetase  C60, encoded by k141_83_133.
- 3 oxoheptanoyl CoA + H+ + NADPH <=> 3 Hydroxyheptanoyl CoA + NADP+ in the cytosol. 3R  3 Hydroxyacyl CoANADP oxidoreductase, encoded by k141_39_116.
- 3 Hydroxyheptanoyl CoA + H2O => 3 hydroxyheptanoic acid + CoA + H+ in the cytosol. R hydroxy acyl CoA thioesterase  C70, no gene assigned.
- 3 hydroxyheptanoic acid + ATP + CoA => 3 Hydroxyheptanoyl CoA + AMP + Diphosphate in the cytosol. R 3 Hydroxyacid Acyl CoA Synthetase  C70, encoded by k141_83_133.
- 3 Oxononanoyl CoA + H+ + NADPH <=> 3 Hydroxynonanoyl CoA + NADP+ in the cytosol. 3R  3 Hydroxyacyl CoANADP oxidoreductase, encoded by k141_39_116.
- 3 Oxophenyldecanoyl CoA + H+ + NADPH <=> 3 Hydroxyphenyldecanoyl CoA + NADP+ in the cytosol. R  Hydroxyacyl CoANADP oxidoreductase, encoded by k141_39_116.
- 3 Oxophenylbutanoyl CoA + H+ + NADPH <=> 3 Hydroxyphenylbutanoyl CoA + NADP+ in the cytosol. R  Hydroxyacyl CoANADP oxidoreductase, encoded by k141_39_116.
- 3 Oxophenylpentanoyl CoA + H+ + NADPH <=> 3 Hydroxyphenylpentanoyl CoA + NADP+ in the cytosol. R  Hydroxyacyl CoANADP oxidoreductase, encoded by k141_39_116.
- 3 Oxophenylhexanoyl CoA + H+ + NADPH <=> 3 Hydroxyphenylhexanoyl CoA + NADP+ in the cytosol. R  Hydroxyacyl CoANADP oxidoreductase, encoded by k141_39_116.
- 3 Oxophenylheptanoyl CoA + H+ + NADPH <=> 3 Hydroxyphenylheptanoyl CoA + NADP+ in the cytosol. R  Hydroxyacyl CoANADP oxidoreductase, encoded by k141_39_116.
- 3 Oxophenyloctanoyl CoA + H+ + NADPH <=> 3 Hydroxyphenyloctanoyl CoA + NADP+ in the cytosol. R  Hydroxyacyl CoANADP oxidoreductase, encoded by k141_39_116.
- 3 Oxophenylnonanoyl CoA + H+ + NADPH <=> 3 Hydroxyphenylnonanoyl CoA + NADP+ in the cytosol. R  Hydroxyacyl CoANADP oxidoreductase, encoded by k141_39_116.
- 3 Oxo 6 acetylthiohexanoyl CoA + H+ + NADPH <=> 3 Hydroxy 6 acetylthiohexanoyl CoA + NADP+ in the cytosol. R  Hydroxyacyl CoANADP oxidoreductase, encoded by k141_39_116.
- 3 Hydroxy 4Z decenic acid + ATP + CoA => 3 Hydroxy 4Z decenoyl CoA + AMP + Diphosphate in the cytosol. R 3 Hydroxyacid Acyl CoA Synthetase  C101, encoded by k141_83_133.
- 3 Hydroxy 4Z decenoyl CoA + H2O => 3 Hydroxy 4Z decenic acid + CoA + H+ in the cytosol. R hydroxy phenyl acyl CoA thioesterase  C101, no gene assigned.
- 3 Hydroxyhexadecanoic acid + ATP + CoA => 3 Hydroxyhexadecanoyl CoA + AMP + Diphosphate in the cytosol. R 3 Hydroxyacid Acyl CoA Synthetase  C160, encoded by k141_83_133.
- 3 Hydroxyhexadecanoyl CoA + H2O => 3 Hydroxyhexadecanoic acid + CoA + H+ in the cytosol. R hydroxy acyl CoA thioesterase  C160, no gene assigned.
- 3 Hydroxypentanoic acid + ATP + CoA => 3 Hydroxpypentoyl CoA + AMP + Diphosphate in the cytosol. R 3 Hydroxyacid Acyl CoA Synthetase  C50, encoded by k141_83_133.
- 3 Hydroxpypentoyl CoA + H2O => 3 Hydroxypentanoic acid + CoA + H+ in the cytosol. R hydroxy acyl CoA thioesterase  C50, no gene assigned.

Subsystem: PHAs Metabolism